Purine metabolism - Aeromonas sp. CU5
KEGG pathway aem00230
Organism: Aeromonas sp. CU5 (Prokaryotes > Bacteria > other Gammaproteobacteria > Aeromonas)
Projected from a reference pathway through KEGG orthologs, so not all of it need apply to this organism.
Class: Metabolism > Nucleotide metabolism

De novo purine biosynthesis, PRPP + glutamine => IMP (module M00048, complete in this genome):
(1) 5-Phospho-alpha-D-ribose 1-diphosphate + L-Glutamine => 5-Phosphoribosylamine. 5-Phosphoribosylamine + Diphosphate + L-Glutamate <=> L-Glutamine + 5-Phospho-alpha-D-ribose 1-diphosphate + H2O (R01072, EC 2.4.2.14). Catalysed by amidophosphoribosyltransferase: CK911_05615.
(2) 5-Phosphoribosylamine => 5'-Phosphoribosylglycinamide. ATP + 5-Phosphoribosylamine + Glycine <=> ADP + Orthophosphate + 5'-Phosphoribosylglycinamide (R04144, EC 6.3.4.13). Catalysed by phosphoribosylamine---glycine ligase: CK911_20310.
(3) 5'-Phosphoribosylglycinamide => 5'-Phosphoribosyl-N-formylglycinamide. 10-Formyltetrahydrofolate + 5'-Phosphoribosylglycinamide <=> Tetrahydrofolate + 5'-Phosphoribosyl-N-formylglycinamide (R04325, EC 2.1.2.2). Catalysed by phosphoribosylglycinamide formyltransferase 1: CK911_04080. Alternatively: Formate + ATP + 5'-Phosphoribosylglycinamide <=> ADP + Orthophosphate + 5'-Phosphoribosyl-N-formylglycinamide (R06974, EC 6.3.1.21). Catalysed by phosphoribosylglycinamide formyltransferase 2: CK911_07610.
(4) 5'-Phosphoribosyl-N-formylglycinamide => 2-(Formamido)-N1-(5'-phosphoribosyl)acetamidine. ATP + 5'-Phosphoribosyl-N-formylglycinamide + L-Glutamine + H2O <=> ADP + Orthophosphate + 2-(Formamido)-N1-(5'-phosphoribosyl)acetamidine + L-Glutamate (R04463, EC 6.3.5.3). Catalysed by phosphoribosylformylglycinamidine synthase: CK911_08930.
(5) 2-(Formamido)-N1-(5'-phosphoribosyl)acetamidine => Aminoimidazole ribotide. ATP + 2-(Formamido)-N1-(5'-phosphoribosyl)acetamidine <=> ADP + Orthophosphate + Aminoimidazole ribotide (R04208, EC 6.3.3.1). Catalysed by phosphoribosylformylglycinamidine cyclo-ligase: CK911_04085.
(6) Aminoimidazole ribotide => 5-Carboxyamino-1-(5-phospho-D-ribosyl)imidazole. ATP + Aminoimidazole ribotide + HCO3- <=> ADP + Orthophosphate + 5-Carboxyamino-1-(5-phospho-D-ribosyl)imidazole (R07404, EC 6.3.4.18). Catalysed by 5-(carboxyamino)imidazole ribonucleotide synthase: CK911_17560.
(7) 5-Carboxyamino-1-(5-phospho-D-ribosyl)imidazole <=> 1-(5-Phospho-D-ribosyl)-5-amino-4-imidazolecarboxylate (R07405, EC 5.4.99.18). Catalysed by 5-(carboxyamino)imidazole ribonucleotide mutase: purE (CK911_16130), purE (CK911_17565).
(8) 1-(5-Phospho-D-ribosyl)-5-amino-4-imidazolecarboxylate <=> 1-(5'-Phosphoribosyl)-5-amino-4-(N-succinocarboxamide)-imidazole. ATP + 1-(5-Phospho-D-ribosyl)-5-amino-4-imidazolecarboxylate + L-Aspartate <=> ADP + Orthophosphate + 1-(5'-Phosphoribosyl)-5-amino-4-(N-succinocarboxamide)-imidazole (R04591, EC 6.3.2.6). Catalysed by phosphoribosylaminoimidazole-succinocarboxamide synthase: CK911_20640.
(9) 1-(5'-Phosphoribosyl)-5-amino-4-(N-succinocarboxamide)-imidazole <=> 1-(5'-Phosphoribosyl)-5-amino-4-imidazolecarboxamide. 1-(5'-Phosphoribosyl)-5-amino-4-(N-succinocarboxamide)-imidazole <=> Fumarate + 1-(5'-Phosphoribosyl)-5-amino-4-imidazolecarboxamide (R04559, EC 4.3.2.2). Catalysed by adenylosuccinate lyase: CK911_11040.
(10) 1-(5'-Phosphoribosyl)-5-amino-4-imidazolecarboxamide => 1-(5'-Phosphoribosyl)-5-formamido-4-imidazolecarboxamide. 10-Formyltetrahydrofolate + 1-(5'-Phosphoribosyl)-5-amino-4-imidazolecarboxamide <=> Tetrahydrofolate + 1-(5'-Phosphoribosyl)-5-formamido-4-imidazolecarboxamide (R04560, EC 2.1.2.3). Catalysed by phosphoribosylaminoimidazolecarboxamide formyltransferase / IMP cyclohydrolase: purH (CK911_20305).
(11) 1-(5'-Phosphoribosyl)-5-formamido-4-imidazolecarboxamide <=> IMP. IMP + H2O <=> 1-(5'-Phosphoribosyl)-5-formamido-4-imidazolecarboxamide (R01127, EC 3.5.4.10). Catalysed by phosphoribosylaminoimidazolecarboxamide formyltransferase / IMP cyclohydrolase: purH.

Adenine ribonucleotide degradation, AMP => Urate (module M00958, complete in this genome):
(1) AMP => IMP. Reaction R00181. No gene is listed for this step.
(2) IMP => Inosine. IMP + H2O <=> Inosine + Orthophosphate (R01126, EC 3.1.3.5, 3.1.3.-). Catalysed by 5'-nucleotidase: CK911_05300, CK911_11595; 5'-nucleotidase: CK911_04950; 5'/3'-nucleotidase: CK911_12975; 5'-nucleotidase / UDP-sugar diphosphatase: ushA (CK911_12140); GMP/IMP 5'-nucleotidase: CK911_19440.
(3) From the substrate of step 1: AMP => Adenosine. AMP + H2O <=> Adenosine + Orthophosphate (R00183, EC 3.1.3.5). Catalysed by 5'-nucleotidase: CK911_05300, CK911_11595; 5'-nucleotidase: CK911_04950; 5'/3'-nucleotidase: CK911_12975; 5'-nucleotidase / UDP-sugar diphosphatase: ushA.
(4) Adenosine => Inosine. Adenosine + H2O <=> Inosine + Ammonia (R01560, EC 3.5.4.4). Catalysed by adenosine deaminase: CK911_16205; purine-nucleoside/S-methyl-5'-thioadenosine phosphorylase / adenosine deaminase: CK911_16040.
(5) Inosine <=> Hypoxanthine. Inosine + Orthophosphate <=> Hypoxanthine + alpha-D-Ribose 1-phosphate (R01863, EC 2.4.2.1). Catalysed by purine-nucleoside phosphorylase: deoD (CK911_02380), deoD (CK911_20070); purine-nucleoside/S-methyl-5'-thioadenosine phosphorylase / adenosine deaminase: CK911_16040; purine/pyrimidine-nucleoside phosphorylase: CK911_06390.
(6) Hypoxanthine => Xanthine. Hypoxanthine + NAD+ + H2O <=> Xanthine + NADH + H+ (R01768, EC 1.17.1.4). Catalysed by xanthine dehydrogenase molybdenum-binding subunit: CK911_06250; xanthine dehydrogenase FAD-binding subunit: CK911_06255; xanthine dehydrogenase iron-sulfur-binding subunit: CK911_06260.
(7) Xanthine => Urate. Xanthine + NAD+ + H2O <=> Urate + NADH + H+ (R02103, EC 1.17.1.4). Catalysed by xanthine dehydrogenase molybdenum-binding subunit: CK911_06250; xanthine dehydrogenase FAD-binding subunit: CK911_06255; xanthine dehydrogenase iron-sulfur-binding subunit: CK911_06260.

Guanine ribonucleotide biosynthesis, IMP => GDP,GTP (module M00050, complete in this genome):
(1) IMP => Xanthosine 5'-phosphate. IMP + NAD+ + H2O <=> Xanthosine 5'-phosphate + NADH + H+ (R01130, EC 1.1.1.205). Catalysed by IMP dehydrogenase: CK911_05275.
(2) Xanthosine 5'-phosphate => GMP. ATP + Xanthosine 5'-phosphate + Ammonia <=> AMP + Diphosphate + GMP (R01230, EC 6.3.5.2). Catalysed by GMP synthase (glutamine-hydrolysing): CK911_05270. Alternatively: ATP + Xanthosine 5'-phosphate + L-Glutamine + H2O <=> AMP + Diphosphate + GMP + L-Glutamate (R01231, EC 6.3.5.2). Catalysed by GMP synthase (glutamine-hydrolysing): CK911_05270.
(3) GMP <=> GDP. ATP + GMP <=> ADP + GDP (R00332, EC 2.7.4.8). Catalysed by guanylate kinase: CK911_17470.
(4) GDP <=> GTP. ATP + GDP <=> ADP + GTP (R00330, EC 2.7.4.6). Catalysed by nucleoside-diphosphate kinase: CK911_08990.

Adenine ribonucleotide biosynthesis, IMP => ADP,ATP (module M00049, complete in this genome):
(1) IMP => N6-(1,2-Dicarboxyethyl)-AMP. GTP + IMP + L-Aspartate <=> GDP + Orthophosphate + N6-(1,2-Dicarboxyethyl)-AMP (R01135, EC 6.3.4.4). Catalysed by adenylosuccinate synthase: CK911_01975.
(2) N6-(1,2-Dicarboxyethyl)-AMP => AMP. N6-(1,2-Dicarboxyethyl)-AMP <=> Fumarate + AMP (R01083, EC 4.3.2.2). Catalysed by adenylosuccinate lyase: CK911_11040.
(3) AMP <=> ADP. ATP + AMP <=> 2 ADP (R00127, EC 2.7.4.3). Catalysed by adenylate kinase: CK911_05625.
(4) ADP <=> ATP. ATP + NDP <=> ADP + Nucleoside triphosphate (R00331, EC 2.7.4.6). Catalysed by nucleoside-diphosphate kinase: CK911_08990.

Deoxyribonucleotide biosynthesis, ADP/GDP/CDP/UDP => dATP/dGTP/dCTP/dUTP (module M00053, complete in this genome):
(1) ADP => dADP. dADP + Thioredoxin disulfide + H2O <=> Thioredoxin + ADP (R02017, EC 1.17.4.1). Catalysed by ribonucleoside-diphosphate reductase alpha chain: CK911_07145; ribonucleoside-diphosphate reductase beta chain: CK911_07150.
(2) dADP <=> dATP. ATP + dADP <=> ADP + dATP (R01137, EC 2.7.4.6). Catalysed by nucleoside-diphosphate kinase: CK911_08990.
(3) New starting compound: GDP => dGDP. dGDP + Thioredoxin disulfide + H2O <=> GDP + Thioredoxin (R02019, EC 1.17.4.1). Catalysed by ribonucleoside-diphosphate reductase alpha chain: CK911_07145; ribonucleoside-diphosphate reductase beta chain: CK911_07150.
(4) dGDP <=> dGTP. ATP + dGDP <=> ADP + dGTP (R01857, EC 2.7.4.6). Catalysed by nucleoside-diphosphate kinase: CK911_08990.
(5) New starting compound: CDP => dCDP. dCDP + Thioredoxin disulfide + H2O <=> Thioredoxin + CDP (R02024, EC 1.17.4.1). Catalysed by ribonucleoside-diphosphate reductase alpha chain: CK911_07145; ribonucleoside-diphosphate reductase beta chain: CK911_07150.
(6) dCDP => dCTP. ATP + dCDP <=> ADP + dCTP (R02326, EC 2.7.4.6). Catalysed by nucleoside-diphosphate kinase: CK911_08990.
(7) New starting compound: UDP => dUDP. dUDP + Thioredoxin disulfide + H2O <=> Thioredoxin + UDP (R02018, EC 1.17.4.1). Catalysed by ribonucleoside-diphosphate reductase alpha chain: CK911_07145; ribonucleoside-diphosphate reductase beta chain: CK911_07150.
(8) dUDP => dUTP. ATP + dUDP <=> ADP + dUTP (R02331, EC 2.7.4.6). Catalysed by nucleoside-diphosphate kinase: CK911_08990.

Guanine ribonucleotide degradation, GMP => Urate (module M00959, complete in this genome):
(1) GMP => Guanosine. GMP + H2O <=> Guanosine + Orthophosphate (R01227, EC 3.1.3.5, 3.1.3.-). Catalysed by 5'-nucleotidase: CK911_05300, CK911_11595; 5'-nucleotidase: CK911_04950; 5'/3'-nucleotidase: CK911_12975; 5'-nucleotidase / UDP-sugar diphosphatase: ushA; GMP/IMP 5'-nucleotidase: CK911_19440.
(2) Guanosine <=> Guanine. Guanosine + Orthophosphate <=> Guanine + alpha-D-Ribose 1-phosphate (R02147, EC 2.4.2.1). Catalysed by purine-nucleoside phosphorylase: deoD; purine-nucleoside/S-methyl-5'-thioadenosine phosphorylase / adenosine deaminase: CK911_16040; purine/pyrimidine-nucleoside phosphorylase: CK911_06390.
(3) Guanine => Xanthine. Guanine + H2O <=> Xanthine + Ammonia (R01676, EC 3.5.4.3). Catalysed by guanine deaminase: guaD (CK911_06240).
(4) Xanthine => Urate. Reaction R02103 (CK911_06250, CK911_06255, CK911_06260), as in step 7 of module M00958.

Further reactions:
D-Ribose 5-phosphate => 5-Phospho-alpha-D-ribose 1-diphosphate. ATP + D-Ribose 5-phosphate <=> AMP + 5-Phospho-alpha-D-ribose 1-diphosphate (R01049, EC 2.7.6.1). Catalysed by ribose-phosphate pyrophosphokinase: CK911_11590.
1-(5'-Phosphoribosyl)-5-amino-4-imidazolecarboxamide <=> 5-Amino-4-imidazolecarboxyamide. 1-(5'-Phosphoribosyl)-5-amino-4-imidazolecarboxamide + Diphosphate <=> 5-Amino-4-imidazolecarboxyamide + 5-Phospho-alpha-D-ribose 1-diphosphate (R04378, EC 2.4.2.7). Catalysed by adenine phosphoribosyltransferase: CK911_05445.
AMP => Adenine. AMP + H2O <=> Adenine + D-Ribose 5-phosphate (R00182, EC 3.2.2.4). Catalysed by pyrimidine/purine-5'-nucleotide nucleosidase: CK911_01630.
Adenine => Hypoxanthine. Adenine + H2O <=> Hypoxanthine + Ammonia (R01244, EC 3.5.4.2). Catalysed by adenine deaminase: CK911_12405; adenine deaminase: CK911_04955.
Hypoxanthine => IMP. IMP + Diphosphate <=> Hypoxanthine + 5-Phospho-alpha-D-ribose 1-diphosphate (R01132, EC 2.4.2.8). Catalysed by hypoxanthine phosphoribosyltransferase: hpt (CK911_13205).
Adenine <=> Deoxyadenosine. Deoxyadenosine + Orthophosphate <=> Adenine + 2-Deoxy-D-ribose 1-phosphate (R02557, EC 2.4.2.1). Catalysed by purine-nucleoside phosphorylase: deoD.
dAMP <=> dADP. ATP + dAMP <=> ADP + dADP (R01547, EC 2.7.4.3). Catalysed by adenylate kinase: CK911_05625.
dAMP <=> Deoxyadenosine. dAMP + H2O <=> Deoxyadenosine + Orthophosphate (R02088, EC 3.1.3.5, 3.1.3.89). Catalysed by 5'-nucleotidase: CK911_05300, CK911_11595; 5'-nucleotidase: CK911_04950; 5'/3'-nucleotidase: CK911_12975; 5'-deoxynucleotidase: CK911_08140; 5'-nucleotidase / UDP-sugar diphosphatase: ushA.
Deoxyadenosine => Deoxyinosine. Deoxyadenosine + H2O <=> Deoxyinosine + Ammonia (R02556, EC 3.5.4.4). Catalysed by adenosine deaminase: CK911_16205.
Deoxyinosine <=> Hypoxanthine. Deoxyinosine + Orthophosphate <=> Hypoxanthine + 2-Deoxy-D-ribose 1-phosphate (R02748, EC 2.4.2.1). Catalysed by purine-nucleoside phosphorylase: deoD.
AMP <=> Adenine. AMP + Diphosphate <=> Adenine + 5-Phospho-alpha-D-ribose 1-diphosphate (R00190, EC 2.4.2.7). Catalysed by adenine phosphoribosyltransferase: CK911_05445.
Inosine <=> IMP. ATP + Inosine <=> ADP + IMP (R01131, EC 2.7.1.73). Catalysed by inosine kinase: CK911_05640.
Adenosine <=> Adenine. Adenosine + Orthophosphate <=> Adenine + alpha-D-Ribose 1-phosphate (R01561, EC 2.4.2.1). Catalysed by purine-nucleoside phosphorylase: deoD; purine-nucleoside/S-methyl-5'-thioadenosine phosphorylase / adenosine deaminase: CK911_16040; purine/pyrimidine-nucleoside phosphorylase: CK911_06390.
Xanthine => Xanthosine 5'-phosphate. Xanthosine 5'-phosphate + Diphosphate <=> Xanthine + 5-Phospho-alpha-D-ribose 1-diphosphate (R02142, EC 2.4.2.22, 2.4.2.8). Catalysed by hypoxanthine phosphoribosyltransferase: hpt; xanthine phosphoribosyltransferase: CK911_20885.
Xanthosine 5'-phosphate => Xanthosine. Xanthosine 5'-phosphate + H2O <=> Xanthosine + Orthophosphate (R02719, EC 3.1.3.5). Catalysed by 5'-nucleotidase: CK911_05300, CK911_11595; 5'-nucleotidase: CK911_04950; 5'/3'-nucleotidase: CK911_12975; 5'-nucleotidase / UDP-sugar diphosphatase: ushA.
Xanthosine <=> Xanthine. Xanthosine + Orthophosphate <=> Xanthine + alpha-D-Ribose 1-phosphate (R02297, EC 2.4.2.1). Catalysed by purine-nucleoside phosphorylase: deoD; purine/pyrimidine-nucleoside phosphorylase: CK911_06390.
Carbamoyl phosphate => HCO3- + Ammonia. ATP + Ammonia + HCO3- <=> ADP + Carbamoyl phosphate + H2O (R00150, EC 2.7.2.2). Catalysed by carbamate kinase: arcC (CK911_06185), arcC (CK911_16060).
P1,P4-Bis(5'-adenosyl)tetraphosphate => ADP. P1,P4-Bis(5'-adenosyl)tetraphosphate + H2O <=> 2 ADP (R00125, EC 3.6.1.41). Catalysed by bis(5'-nucleosyl)-tetraphosphatase (symmetrical): CK911_20830.
ATP => AMP. ATP + H2O <=> AMP + Diphosphate (R00087, EC 3.6.1.9). Catalysed by nucleoside triphosphate diphosphatase: CK911_13135.
ATP => 3',5'-Cyclic AMP. ATP <=> 3',5'-Cyclic AMP + Diphosphate (R00089, EC 4.6.1.1). Catalysed by adenylate cyclase, class 1: CK911_18945.
3',5'-Cyclic AMP => AMP. 3',5'-Cyclic AMP + H2O <=> AMP (R00191, EC 3.1.4.53). Catalysed by 3',5'-cyclic-AMP phosphodiesterase: CK911_14050.
ATP => dATP. ATP + Formate <=> dATP + CO2 + H2O (R11634, EC 1.1.98.6). Catalysed by ribonucleoside-triphosphate reductase (formate): CK911_11485.
GMP => IMP. IMP + Ammonia + NADP+ <=> GMP + NADPH + H+ (R01134, EC 1.7.1.7). Catalysed by GMP reductase: CK911_12255.
GMP <=> Guanosine. ATP + Guanosine <=> ADP + GMP (R01228, EC 2.7.1.73). Catalysed by inosine kinase: CK911_05640.
Guanine => GMP. GMP + Diphosphate <=> Guanine + 5-Phospho-alpha-D-ribose 1-diphosphate (R01229, EC 2.4.2.22, 2.4.2.8). Catalysed by hypoxanthine phosphoribosyltransferase: hpt; xanthine phosphoribosyltransferase: CK911_20885.
dGTP => dGMP. dGTP + H2O <=> dGMP + Diphosphate (R01855, EC 3.6.1.-). Catalysed by XTP/dITP diphosphohydrolase: rdgB (CK911_20285).
dGMP <=> Deoxyguanosine. dGMP + H2O <=> Deoxyguanosine + Orthophosphate (R01968, EC 3.1.3.5, 3.1.3.89). Catalysed by 5'-nucleotidase: CK911_05300, CK911_11595; 5'-nucleotidase: CK911_04950; 5'/3'-nucleotidase: CK911_12975; 5'-deoxynucleotidase: CK911_08140; 5'-nucleotidase / UDP-sugar diphosphatase: ushA.
dGMP <=> dGDP. ATP + dGMP <=> ADP + dGDP (R02090, EC 2.7.4.8). Catalysed by guanylate kinase: CK911_17470.
N6-Succino-2-amino-2'-deoxyadenylate => dZMP. N6-Succino-2-amino-2'-deoxyadenylate <=> dZMP + Fumarate (R12851, EC 4.3.2.2). Catalysed by adenylosuccinate lyase: CK911_11040.
dZMP => dZDP. dZMP + ATP <=> dZDP + ADP (R12852, EC 2.7.4.8). Catalysed by guanylate kinase: CK911_17470.
dZDP => dZTP. dZDP + ATP <=> dZTP + ADP (R12853, EC 2.7.4.6). Catalysed by nucleoside-diphosphate kinase: CK911_08990.
Deoxyguanosine <=> Guanine. Deoxyguanosine + Orthophosphate <=> Guanine + 2-Deoxy-D-ribose 1-phosphate (R01969, EC 2.4.2.1). Catalysed by purine-nucleoside phosphorylase: deoD.
dGTP => Deoxyguanosine. dGTP + H2O <=> Deoxyguanosine + Triphosphate (R01856, EC 3.1.5.1). Catalysed by dGTPase: CK911_20685.
GTP => GMP. GTP + H2O <=> GMP + Diphosphate (R00426, EC 3.6.1.9). Catalysed by nucleoside triphosphate diphosphatase: CK911_13135.
GTP => Guanosine 3'-diphosphate 5'-triphosphate. ATP + GTP <=> AMP + Guanosine 3'-diphosphate 5'-triphosphate (R00429, EC 2.7.6.5). Catalysed by GTP pyrophosphokinase: CK911_13140; GTP diphosphokinase / guanosine-3',5'-bis(diphosphate) 3'-diphosphatase: CK911_17460.
Guanosine 3'-diphosphate 5'-triphosphate <=> Guanosine 3',5'-bis(diphosphate). Guanosine 3'-diphosphate 5'-triphosphate + H2O <=> Guanosine 3',5'-bis(diphosphate) + Orthophosphate (R03409, EC 3.6.1.11, 3.6.1.40). Catalysed by exopolyphosphatase / guanosine-5'-triphosphate,3'-diphosphate pyrophosphatase: ppx (CK911_04040), CK911_16980.
Guanosine 3',5'-bis(diphosphate) <=> GDP. Guanosine 3',5'-bis(diphosphate) + H2O <=> GDP + Diphosphate (R00336, EC 3.1.7.2). Catalysed by GTP diphosphokinase / guanosine-3',5'-bis(diphosphate) 3'-diphosphatase: CK911_17460.
GTP => 3',5'-Cyclic GMP. GTP <=> 3',5'-Cyclic GMP + Diphosphate (R00434, EC 4.6.1.1). Catalysed by adenylate cyclase, class 1: CK911_18945.
GTP => dGTP. GTP + Formate <=> dGTP + CO2 + H2O (R11633, EC 1.1.98.6). Catalysed by ribonucleoside-triphosphate reductase (formate): CK911_11485.
IDP <=> ITP. ATP + IDP <=> ADP + ITP (R00722, EC 2.7.4.6). Catalysed by nucleoside-diphosphate kinase: CK911_08990.
ITP => IMP. ITP + H2O <=> IMP + Diphosphate (R00720, EC 3.6.1.66). Catalysed by XTP/dITP diphosphohydrolase: rdgB; nucleoside triphosphate diphosphatase: CK911_13135.
ADP-ribose => D-Ribose 5-phosphate. ADP-ribose + H2O <=> AMP + D-Ribose 5-phosphate (R01054, EC 3.6.1.13, 3.6.1.-). Catalysed by ADP-ribose diphosphatase: CK911_14060; ADP compounds hydrolase: CK911_19435.
alpha-D-Ribose 1-phosphate <=> D-Ribose 5-phosphate (R01057, EC 5.4.2.2, 5.4.2.7). Catalysed by phosphoglucomutase: CK911_09895; phosphopentomutase: CK911_20065.
XTP => Xanthosine 5'-phosphate. XTP + H2O <=> Xanthosine 5'-phosphate + Diphosphate (R02720, EC 3.6.1.66). Catalysed by XTP/dITP diphosphohydrolase: rdgB.
dIDP <=> dITP. ATP + dIDP <=> ADP + dITP (R03530, EC 2.7.4.6). Catalysed by nucleoside-diphosphate kinase: CK911_08990.
dITP => 2'-Deoxyinosine 5'-phosphate. dITP + H2O <=> 2'-Deoxyinosine 5'-phosphate + Diphosphate (R03531, EC 3.6.1.66). Catalysed by XTP/dITP diphosphohydrolase: rdgB.
2',3'-Cyclic AMP => 3'-AMP. 2',3'-Cyclic AMP + H2O <=> 3'-AMP (R03537, EC 3.1.4.16). Catalysed by 2',3'-cyclic-nucleotide 2'-phosphodiesterase / 3'-nucleotidase: CK911_02180, CK911_13630.
3'-AMP => Adenosine. 3'-AMP + H2O <=> Adenosine + Orthophosphate (R01562, EC 3.1.3.6). Catalysed by 2',3'-cyclic-nucleotide 2'-phosphodiesterase / 3'-nucleotidase: CK911_02180, CK911_13630; 5'/3'-nucleotidase: CK911_12975.
2',3'-Cyclic GMP => Guanosine 3'-phosphate. 2',3'-Cyclic GMP + H2O <=> Guanosine 3'-phosphate (R05135, EC 3.1.4.16). Catalysed by 2',3'-cyclic-nucleotide 2'-phosphodiesterase / 3'-nucleotidase: CK911_02180, CK911_13630.
Guanosine 3'-phosphate => Guanosine. Guanosine 3'-phosphate + H2O <=> Guanosine + Orthophosphate (R02148, EC 3.1.3.6). Catalysed by 2',3'-cyclic-nucleotide 2'-phosphodiesterase / 3'-nucleotidase: CK911_02180, CK911_13630; 5'/3'-nucleotidase: CK911_12975.
Sulfate => Adenylyl sulfate. ATP + Sulfate <=> Diphosphate + Adenylyl sulfate (R00529, EC 2.7.7.4). Catalysed by sulfate adenylyltransferase subunit 1: CK911_13385; sulfate adenylyltransferase subunit 2: CK911_13390.
Adenylyl sulfate => 3'-Phosphoadenylyl sulfate. ATP + Adenylyl sulfate <=> ADP + 3'-Phosphoadenylyl sulfate (R00509, EC 2.7.1.25). Catalysed by adenylylsulfate kinase: cysC (CK911_13380).

Modules complete in this genome:
De novo purine biosynthesis, PRPP + glutamine => IMP (M00048)
Adenine ribonucleotide biosynthesis, IMP => ADP,ATP (M00049)
Guanine ribonucleotide biosynthesis, IMP => GDP,GTP (M00050)
Deoxyribonucleotide biosynthesis, ADP/GDP/CDP/UDP => dATP/dGTP/dCTP/dUTP (M00053)
PRPP biosynthesis, ribose-5P => PRPP (M00005)
Guanine ribonucleotide degradation, GMP => Urate (M00959)
Adenine ribonucleotide degradation, AMP => Urate (M00958)
